Chlorocyclohexane and chlorobenzene degradation in Brachyspira pilosicoli (strain ATCC BAA-1826 / 95/1000)
Subsystem of Path2Models BMID000000140433, a genome-scale metabolic model of Brachyspira pilosicoli (strain ATCC BAA-1826 / 95/1000). It holds 1 reaction and 3 genes.
The model assigns no subsystems; reactions are grouped by the KEGG pathway of their KEGG reaction, so a group may be only a fragment of its pathway. Arrows are two-way because the pipeline did not curate directions.

- H(+) + glycolate + Cl(-) <-> chloroacetate + H2O in the intracellular. Chloroacetic acid halidohydrolase (EC 3.8.1.10, 3.8.1.2, 3.8.1.3, 3.8.1.9), encoded by MetaCyc_GHZ5_329_MONOMER or MetaCyc_GHZ5_1527_MONOMER or MetaCyc_GHZ5_1810_MONOMER.

Genes: MetaCyc_GHZ5_329_MONOMER, MetaCyc_GHZ5_1527_MONOMER, MetaCyc_GHZ5_1810_MONOMER